One subsystem of Gut microbiome atlas model msp_0904, a genome-scale metabolic model of Ruminococcaceae bacterium UBA5891 (metagenomic species pangenome msp_0904): 16 reactions.
The model file names no subsystems; reactions are grouped by the subsystem or pathway that their identifiers have in BiGG, VMH, KEGG or MetaCyc, so a group may be only a fragment of its pathway.

reaction | equation | compartment | EC | gene rule | PMID
(R)-Mevalonate:NAD+ oxidoreductase (CoA-acetylating) | 2 NAD + CoA + Mevalonic acid ⇌ 2 NADH + 2 H+ + HMG-CoA | cytosol | 1.1.1.88 | - | -
ATP:(R)-5-phosphomevalonate phosphotransferase | ATP + 5-phosphomevalonate ⇌ ADP + 5-diphosphomevalonate | cytosol | 2.7.4.2 | - | -
ATP:(R)-5-diphosphomevalonate carboxy-lyase (dehydrating) | ATP + 5-diphosphomevalonate → ADP + Phosphate + CO2 + Isopentenyldiphosphate | cytosol | 4.1.1.33 | - | -
Isopentenyl-diphosphate delta3-delta2-isomerase | Isopentenyldiphosphate ⇌ DMAPP | cytosol | 5.3.3.2 | - | -
Dimethylallyl-diphosphate:isopentenyl-diphosphate | Isopentenyldiphosphate + DMAPP → PPi + Geranyldiphosphate | cytosol | 2.5.1.1, 2.5.1.10, 2.5.1.29 | - | -
Geranyl-diphosphate:isopentenyl-diphosphate geranyltrans-transferase | Isopentenyldiphosphate + Geranyldiphosphate → PPi + Farnesyldiphosphate | cytosol | 2.5.1.1, 2.5.1.10, 2.5.1.29 | - | -
trans,trans-Farnesyl-diphosphate:isopentenyl-diphosphate | Isopentenyldiphosphate + Farnesyldiphosphate → PPi + Geranylgeranyl diphosphate | cytosol | 2.5.1.29 | - | -
Hexaprenyl-pyrophosphate-synthase | 3 Isopentenyldiphosphate + Farnesyldiphosphate → 3 PPi + all-trans-Hexaprenyl diphosphate | cytosol | 2.5.1.83 | - | -
di-trans,poly-cis-Decaprenyl-diphosphate:isopentenyl-diphosphate | 7 Isopentenyldiphosphate + trans,trans,cis-Geranylgeranyl diphosphate → 7 PPi + Bactoprenyl diphosphate | cytosol | 2.5.1.31 | - | -
CTP: 2-C-Methyl-D-erythritol 4-phosphate cytidylyltransferase | CTP + 2-C-methyl-D-erythritol4-phosphate ⇌ PPi + 4--cytidine5-diphospho-2-C-methyl-D-erythritol | cytosol | 2.7.7.60 | - | -
ATP: 4-(Cytidine 5'-diphospho)-2-C-methyl-D-erythritol | ATP + 4--cytidine5-diphospho-2-C-methyl-D-erythritol ⇌ ADP + 2-phospho-4--cytidine5-diphospho-2-C-methyl-D-erythritol | cytosol | 2.7.1.148 | - | -
2-Phospho-4-(cytidine 5'-diphospho)-2-C-methyl-D-erythritol | CMP + 2-C-methyl-D-erythritol2-4-cyclodiphosphate → 2-phospho-4--cytidine5-diphospho-2-C-methyl-D-erythritol | cytosol | 4.6.1.12 | - | -
1-Deoxy-D-xylulose-5-phosphate isomeroreductase | NADP + 2-C-methyl-D-erythritol4-phosphate ⇌ NADPH + H+ + 1-deoxy-D-xylulose5-phosphate | cytosol | 1.1.1.267 | - | -
(E)-4-hydroxy-3-methylbut-2-en-1-yl-diphosphate:oxidized ferredoxinoxidoreductase (hydrating) | 2-C-methyl-D-erythritol2-4-cyclodiphosphate + 2 Reducedferredoxin ⇌ H2O + 1-Hydroxy-2-methyl-2-butenyl 4-diphosphate + 2 Oxidizedferredoxin | cytosol | 1.17.7.1 | - | -
isopentenyl-diphosphate:NAD(P)+ oxidoreductase | NADPH + H+ + 1-Hydroxy-2-methyl-2-butenyl 4-diphosphate → H2O + NADP + Isopentenyldiphosphate | cytosol | 1.17.1.2 | - | -
1-hydroxy-2-methyl-2-(E)-butenyl 4-diphosphate reductase (dmpp) | NADH + H+ + 1-Hydroxy-2-methyl-2-butenyl 4-diphosphate → H2O + NAD + DMAPP | cytosol | 1.17.1.2 | - | -

Subsystem: Terpenoid backbone biosynthesis